One subsystem of blankName (saracardoso/Metabolic_Models), a genome-scale metabolic model of Homo sapiens: 8 reactions and 7 genes.

reaction | equation | compartment | EC | gene rule | PMID
MAR03861 | 3-sulfinoalanine + AKG + H+ -> 3-sulfinylpyruvic acid + glutamate | cytosol | 2.6.1.1 | GOT1 | - Closed in the default model.
MAR03851 | 3-sulfinylpyruvic acid + H2O -> H+ + pyruvate + sulfite | cytosol | - | - | - Closed in the default model.
MAR03866 | 3-sulfinylpyruvic acid + H2O -> H+ + pyruvate + sulfite | mitochondria | - | - | -
MAR03915 | SAM + THF -> 5-methyl-THF + SAH | cytosol | 2.1.1.8 | HNMT | - Closed in the default model.
MAR04084 | H2O + PAP -> AMP + Pi | cytosol | 3.1.3.7 | BPNT2 or BPNT1 | 10224133
MAR04187 | H2O + PAPS -> adenylyl sulfate + Pi | cytosol | 3.1.3.7 | BPNT2 or BPNT1 | 10224133 Closed in the default model.
MAR04701 | dimethylglycine + H+ + SAH -> SAM + sarcosine | cytosol | 1.5.8.4 | SARDH or DMGDH | - Closed in the default model.
MAR04840 | H2O + H2S2O3 -> 2 H+ + H2S + sulfate | cytosol | 1.1.1.50 | AKR1C4 | - Closed in the default model.

Subsystem: Sulfur metabolism